Lipopolysaccharide biosynthesis - Shewanella sp. LZH-2
KEGG pathway shel00540
Organism: Shewanella sp. LZH-2 (Prokaryotes > Bacteria > other Gammaproteobacteria > Shewanella)
Projected from a reference pathway through KEGG orthologs, so not all of it need apply to this organism.
Only part of this genome's gene assignments is listed here.
Class: Metabolism > Glycan biosynthesis and metabolism

KDO2-lipid A biosynthesis, Raetz pathway, LpxL-LpxM type (module M00060, complete in this genome)
(1) UDP-N-acetyl-alpha-D-glucosamine => UDP-3-O-(3-hydroxytetradecanoyl)-N-acetylglucosamine. (3R)-3-Hydroxytetradecanoyl-[acyl-carrier protein] + UDP-N-acetyl-alpha-D-glucosamine <=> Acyl-carrier protein + UDP-3-O-(3-hydroxytetradecanoyl)-N-acetylglucosamine (R04567, EC 2.3.1.129). Catalysed by UDP-N-acetylglucosamine acyltransferase: lpxA (JM642_13330).
(2) UDP-3-O-(3-hydroxytetradecanoyl)-N-acetylglucosamine => UDP-3-O-(3-hydroxytetradecanoyl)-D-glucosamine. UDP-3-O-(3-hydroxytetradecanoyl)-N-acetylglucosamine + H2O <=> UDP-3-O-(3-hydroxytetradecanoyl)-D-glucosamine + Acetate (R04587, EC 3.5.1.108). Catalysed by UDP-3-O-[3-hydroxymyristoyl] N-acetylglucosamine deacetylase: lpxC (JM642_02375).
(3) UDP-3-O-(3-hydroxytetradecanoyl)-D-glucosamine => UDP-2,3-bis(3-hydroxytetradecanoyl)glucosamine. UDP-3-O-(3-hydroxytetradecanoyl)-D-glucosamine + (3R)-3-Hydroxytetradecanoyl-[acyl-carrier protein] <=> UDP-2,3-bis(3-hydroxytetradecanoyl)glucosamine + Acyl-carrier protein (R04550, EC 2.3.1.191). Catalysed by UDP-3-O-[3-hydroxymyristoyl] glucosamine N-acyltransferase: lpxD (JM642_13340).
(4) UDP-2,3-bis(3-hydroxytetradecanoyl)glucosamine => Lipid X. Reaction R04549.
(5) UDP-2,3-bis(3-hydroxytetradecanoyl)glucosamine + Lipid X => Lipid A disaccharide. UDP-2,3-bis(3-hydroxytetradecanoyl)glucosamine + Lipid X <=> UDP + Lipid A disaccharide (R04606, EC 2.4.1.182). Catalysed by lipid-A-disaccharide synthase: lpxB (JM642_13325).
(6) Lipid A disaccharide => 2,3,2'3'-Tetrakis(3-hydroxytetradecanoyl)-D-glucosaminyl-1,6-beta-D-glucosamine 1,4'-bisphosphate. Reaction R04657.
(7) 2,3,2'3'-Tetrakis(3-hydroxytetradecanoyl)-D-glucosaminyl-1,6-beta-D-glucosamine 1,4'-bisphosphate => 3-Deoxy-D-manno-octulosonyl-lipid IV(A). 2,3,2'3'-Tetrakis(3-hydroxytetradecanoyl)-D-glucosaminyl-1,6-beta-D-glucosamine 1,4'-bisphosphate + CMP-3-deoxy-D-manno-octulosonate <=> 3-Deoxy-D-manno-octulosonyl-lipid IV(A) + CMP (R04658, EC 2.4.99.12). Catalysed by 3-deoxy-D-manno-octulosonic-acid transferase: waaA (JM642_20035).
(8) 3-Deoxy-D-manno-octulosonyl-lipid IV(A) => KDO2-lipid IVA. 3-Deoxy-D-manno-octulosonyl-lipid IV(A) + CMP-3-deoxy-D-manno-octulosonate <=> KDO2-lipid IVA + CMP (R05074, EC 2.4.99.13). Catalysed by 3-deoxy-D-manno-octulosonic-acid transferase: waaA.
(9) KDO2-lipid IVA => Lauroyl-KDO2-lipid IV(A). Dodecanoyl-[acyl-carrier protein] + KDO2-lipid IVA <=> Lauroyl-KDO2-lipid IV(A) + Acyl-carrier protein (R05146, EC 2.3.1.241). Catalysed by Kdo2-lipid IVA lauroyltransferase/acyltransferase: lpxL (JM642_04540).
(10) Lauroyl-KDO2-lipid IV(A) => KDO2-lipid A. Tetradecanoyl-[acp] + Lauroyl-KDO2-lipid IV(A) <=> KDO2-lipid A + Acyl-carrier protein (R05075, EC 2.3.1.243). Catalysed by lauroyl-Kdo2-lipid IVA myristoyltransferase: lpxM (JM642_11190).

Further reactions
  (9Z)-Hexadec-9-enoyl-KDO2-lipid IV(A) => Palmitoleoyl-myristoyl-KDO2-lipid A. Tetradecanoyl-[acp] + (9Z)-Hexadec-9-enoyl-KDO2-lipid IV(A) <=> Palmitoleoyl-myristoyl-KDO2-lipid A + Acyl-carrier protein (R12197, EC 2.3.1.243). Catalysed by lauroyl-Kdo2-lipid IVA myristoyltransferase: lpxM.
  Octadecanoyl-[acyl-carrier protein] + H. pylori KDO2-lipid IVA <=> Stearoyl-KDO2-lipid IVA + Acyl-carrier protein (R12193, EC 2.3.1.-). Catalysed by Kdo2-lipid IVA lauroyltransferase/acyltransferase: lpxL.
  3-Deoxy-D-manno-octulosonyl-lipid IV(A) + CMP-3-deoxy-D-manno-octulosonate <=> Di[3-deoxy-D-manno-octulosonyl]-lipid IV(A) + CMP (R06285, EC 2.4.99.13). Catalysed by 3-deoxy-D-manno-octulosonic-acid transferase: waaA.

Modules complete in this genome
  KDO2-lipid A biosynthesis, Raetz pathway, LpxL-LpxM type (M00060)
